Biotin metabolism in Escherichia coli DEC6A
Subsystem of AGORA2 Escherichia coli DEC6A, a genome-scale metabolic model of Escherichia coli DEC6A, version 2.01. It holds 19 reactions and 13 genes.

1. 8-amino-7-oxononanoate synthase (AOXSr), EC 2.3.1.47
   L-alanine + H+ + Pimeloyl-CoA <=> 8-Amino-7-oxononanoate + CO2 + CoA  (cytosol)

2. adenosylmethionine-8-amino-7-oxononanoate transaminase (AMAOTr), EC 2.6.1.62
   8-Amino-7-oxononanoate + S-Adenosyl-L-methionine <=> S-Adenosyl-4-methylthio-2-oxobutanoate + 7,8-Diaminononanoate  (cytosol)
   Genes: 868160.3.896.peg

3. dethiobiotin synthase (DBTS), EC 6.3.3.3
   ATP + CO2 + 7,8-Diaminononanoate => ADP + Dethiobiotin + 3 H+ + phosphate  (cytosol)
   Genes: 868160.3.1813.peg or 868160.3.900.peg

4. Biotin synthase (BTS4), EC 2.8.1.6
   S-Adenosyl-L-methionine + Dethiobiotin + Sulfur => Biotin + 5-Deoxyadenosine + H+ + L-methionine  (cytosol)
   Genes: 868160.3.897.peg

5. Biotin-amide amidohydrolase (BAAH)
   Biotin amide + H2O <=> Biotin + Ammonium  (cytosol)
   Genes: ECDEC6A_RS03790 or WP_001298964.1

6. Biotin sulfoxide reductase (BSORx), EC 1.-.-.-
   d-biotin d-sulfoxide + H+ + NADH => Biotin + H2O + NAD+  (cytosol)
   Genes: ECDEC6A_RS05760 or WP_000013950.1

7. Biotin sulfoxide reductase (BSORy), EC 1.-.-.-
   d-biotin d-sulfoxide + H+ + NADPH => Biotin + H2O + NADP+  (cytosol)
   Genes: WP_000013950.1 or ECDEC6A_RS05760

8. biotin-carboxyl-carrier-protein:carbon-dioxide ligase (ADP-forming) (BTNCLi)
   Holocarboxylase (biotin covalent bound to Lys residue of apoC) + ATP + Bicarbonate => ADP + Carboxybiotin-carboxyl-carrier protein + H+ + phosphate  (cytosol)
   Genes: (ECDEC6A_RS07180 and unknown gene and ECDEC6A_RS07175 and ECDEC6A_RS03720) or WP_000815524.1

9. Biotinidase (Biotin) (BTND1), EC 3.5.1.12
   Biocytin + H2O => Biotin + L-lysine  (cytosol)
   Genes: WP_001298964.1 or ECDEC6A_RS03790

10. Malonyl-CoA methyltransferase BioC (MALCOAMT), EC 2.1.1.197
   S-Adenosyl-L-methionine + Malonyl-CoA => S-Adenosyl-L-homocysteine + Malonyl-CoA methyl ester  (cytosol)

11. Malonyl-CoA condensation catalyzed by FabH (MALCOACD)
   H+ + Malonyl-[acyl-carrier protein] + Malonyl-CoA methyl ester => 3-ketoglutaryl-ACP methyl ester + CO2 + CoA  (cytosol)

12. 3-ketoacyl-ACP-reductase (FabG) (3OAACPR1)
   3-ketoglutaryl-ACP methyl ester + H+ + NADPH => 3-hydroxyglutaryl-ACP methyl ester + NADP+  (cytosol)

13. 3-hydroxyacyl-ACP-dehydratase (FabZ) (3HACPR1)
   3-hydroxyglutaryl-ACP methyl ester => Enoylglutaryl-ACP methyl ester + H2O  (cytosol)

14. Enoyl-ACP-reductase (FabI) (EACPR1)
   Enoylglutaryl-ACP methyl ester + H+ + NADPH => Glutaryl-ACP methyl ester + NADP+  (cytosol)

15. Glutaryl-ACP condensation catalyzed by FabB or FabF (GACPCD)
   Glutaryl-ACP methyl ester + H+ + Malonyl-[acyl-carrier protein] => 3-ketopimeloyl-ACP methyl ester + acyl carrier protein + CO2  (cytosol)

16. 3-ketoacyl-ACP-reductase (FabG) (3OAACPR2)
   3-ketopimeloyl-ACP methyl ester + H+ + NADPH => 3-hydroxypimeloyl-ACP methyl ester + NADP+  (cytosol)

17. 3-hydroxyacyl-ACP-dehydratase (FabZ) (3HACPR2)
   3-hydroxypimeloyl-ACP methyl ester => Enoylpimeloyl-ACP methyl ester + H2O  (cytosol)

18. Enoyl-ACP-reductase (FabI) (EACPR2)
   Enoylpimeloyl-ACP methyl ester + H+ + NADPH => NADP+ + Pimeloyl-ACP methyl ester  (cytosol)

19. Cleavage of ester from pimeloyl-ACP methyl ester (BioH) (PMACPME), EC 3.1.1.85
   H2O + Pimeloyl-ACP methyl ester => H+ + methanol + Pimeloyl-ACP  (cytosol)
   Genes: 868160.3.4062_4.peg

Genes: 868160.3.896.peg, ECDEC6A_RS03790, WP_001298964.1, ECDEC6A_RS05760, WP_000013950.1, ECDEC6A_RS07180, ECDEC6A_RS07175, ECDEC6A_RS03720, WP_000815524.1, 868160.3.897.peg, 868160.3.1813.peg, 868160.3.900.peg, 868160.3.4062_4.peg